Biosynthesis of ansamycins in Pseudomonas putida KT2440
Subsystem of RA2 (SystemsBioinformatics/pub-data), a genome-scale metabolic model of Pseudomonas putida KT2440. It holds 3 reactions and 2 genes.

1. sedoheptulose-7-phosphate:D-glyceraldehyde-3-phosphate glycolaldehydetransferase;, EC 2.2.1.1
   D-Ribose 5-phosphate + Aminofructose 6-phosphate ⇌ Sedoheptulose 7-phosphate + Iminoerythrose 4-phosphate  (system)
   Genes: PP_4965

2. carbamoyl-phosphate:20-O-methyl-19-chloroproansamitocin carbamoyltransferase, EC 2.1.3.-
   Carbamoyl phosphate + 20-O-Methyl-19-chloroproansamitocin ⇌ Orthophosphate + N-Demethyl-desepoxymaytansinol  (system)
   Genes: PP_4944

3. carbamoyl-phosphate:ansamitocinoside-P-3 carbamoyltransferase, EC 2.1.3.-
   Carbamoyl phosphate + Ansamitocinoside P-3 ⇌ Orthophosphate + 4''-O-Carbamoyl ansamitocinoside P-3  (system)
   Genes: PP_4944